AGORA2 Cutibacterium acnes HL110PA1: Arginine and proline metabolism
Organism: Cutibacterium acnes HL110PA1
27 reactions and 33 genes.

1. 1-Pyrroline-4-hydroxy-2-carboxylate aminohydrolase (decyclizing) (1P4H2CBXLAH), EC 3.5.4.22
   1-Pyrroline-4-hydroxy-2-carboxylate + H2O + H+ ⇌ 2,5-Dioxopentanoate + Ammonium  (cytosol)
   Genes: HMPREF9575_RS07340 or WP_002547749.1

2. 5-deoxyadenosine nuclosidase (5DOAN)
   5-Deoxyadenosine + H2O → 5-deoxyribose + Adenine  (cytosol)

3. acetylglutamate kinase (ACGK), EC 2.7.2.8
   N-acetyl-L-glutamate(2-) + ATP → N-acetyl-L-gamma-glutamyl phosphate(3-) + ADP  (cytosol)
   Genes: 765077.3.1628_19_1.peg

4. acetylornithine transaminase (ACOTA), EC 2.6.1.11
   N(2)-acetyl-L-ornithine + 2-Oxoglutarate ⇌ 2-acetamido-5-oxopentanoate + L-glutamate  (cytosol)
   Genes: 765077.3.1627_7.peg

5. glutamate 5-kinase (GLU5K), EC 2.7.2.11
   ATP + L-glutamate → ADP + L-Glutamate 5-phosphate  (cytosol)
   Genes: 765077.3.2158.peg

6. Glutamate-5-semialdehyde dehydrogenase, reversible (G5SDr), EC 1.2.1.41
   L-Glutamate 5-phosphate + H+ + NADPH ⇌ L-Glutamate 5-semialdehyde + NADP+ + phosphate  (cytosol)
   Genes: 765077.3.2157.peg

7. L-Ornithine:2-oxo-acid aminotransferase (ORNOAAT)
   2-Oxocarboxylate + Ornithine ⇌ L-Glutamate 5-semialdehyde + H+ + L-2-Amino acid  (cytosol)
   Genes: WP_002526196.1

8. L-ornithine:2-oxoglutarate aminotransferase (ORNAT)
   2-Oxoglutarate + Ornithine ⇌ 3,4-Dihydro-2H-Pyrrole-2-carboxylate + L-glutamate + H2O + H+  (cytosol)
   Genes: WP_002526196.1

9. Adenosylmethionine Decarboxylase (ADMDC), EC 4.1.1.50
   S-Adenosyl-L-methionine + H+ → S-Adenosylmethioninamine + CO2  (cytosol)

10. allophanate hydrolase (ALPHNH), EC 3.5.1.54
   Allophanate + H2O + 3 H+ → 2 CO2 + 2 Ammonium  (cytosol)
   Genes: (WP_002513006.1 or WP_002519980.1) or (HMPREF9575_RS05915 and HMPREF9575_RS05920)

11. L-Arginine:glycine amidinotransferase (ARGAMDTR)
   4-Aminobutanoate + L-arginine ⇌ 4-Guanidinobutanoate + Ornithine  (cytosol)
   Genes: HMPREF9575_RS06655 or WP_002525946.1

12. ornithine cyclodeaminase (ORNCD), EC 4.3.1.12
   Ornithine → Ammonium + L-proline  (cytosol)
   Genes: 765077.3.1527.peg or 765077.3.1696.peg

13. L-ProlineNADP+ 5-oxidoreductase (P5CRyr), EC 1.5.1.2
   NADP+ + L-proline ⇌ 1-Pyrroline-5-carboxylate + 2 H+ + NADPH  (cytosol)
   Genes: HMPREF9575_RS06060 or WP_002517422.1

14. L-ProlineNAD+ 5-Oxidoreductase (PRO1x), EC 1.5.1.2, 1.5.99.8
   NAD+ + L-proline → 1-Pyrroline-5-carboxylate + 2 H+ + NADH  (cytosol)
   Genes: HMPREF9575_RS06060 or WP_002517422.1

15. Proline Dehydrogenase (PROD2), EC 1.5.-.-, 1.5.99.8
   FAD + L-proline → 1-Pyrroline-5-carboxylate + FADH2 + H+  (cytosol)
   Genes: HMPREF9575_RS06045 or HMPREF9575_RS00335

16. ornithine transaminase (ORNTA), EC 2.6.1.13
   2-Oxoglutarate + Ornithine → L-Glutamate 5-semialdehyde + L-glutamate  (cytosol)
   Genes: WP_002526196.1

17. Arginine deiminase (ARGDA), EC 3.5.3.6
   L-arginine + H2O → L-citrulline + Ammonium  (cytosol)
   Genes: (HMPREF9575_RS00150 or WP_002515158.1) or (HMPREF9575_RS00150 or WP_002515158.1)

18. Carbamate kinase (CBMKr), EC 2.7.2.2
   ATP + CO2 + Ammonium ⇌ ADP + Carbamoyl phosphate + 2 H+  (cytosol)
   Genes: HMPREF9575_RS00160 or WP_002515151.1

19. N-acetylornithine carbamoyltransferase (ACOCT), EC 2.1.3.9
   N(2)-acetyl-L-ornithine + Carbamoyl phosphate → N-Acetyl-L-citrulline + phosphate  (cytosol)
   Genes: WP_002517325.1 or HMPREF9575_RS04360

20. Creatinine iminohydrolase (CRTNIH)
   creatinine + H2O + H+ ⇌ N-Methylhydantoin + Ammonium  (cytosol)
   Genes: HMPREF9575_RS07330

21. L-Erythro-4-Hydroxyglutamate:2-Oxoglutarate Aminotransferase (EHGLAT), EC 2.6.1.1
   2-Oxoglutarate + erythro-4-hydroxy-L-glutamate(1-) → 4-hydroxy-2-oxoglutarate(2-) + L-glutamate  (cytosol)
   Genes: HMPREF9575_RS01475 or HMPREF9575_RS12885

22. 2-dehydro-3-deoxy-phosphogluconate aldolase (DDPGA), EC 4.1.2.14
   4-hydroxy-2-oxoglutarate(2-) ⇌ glyoxylate + Pyruvate  (cytosol)
   Genes: (HMPREF9575_RS06300 and HMPREF9575_RS06300) or HMPREF9575_RS06300

23. gamma-glutamyl-gamma aminobutyric acid dehydrogenase (GGGABADr), EC 1.2.1.-
   gamma-glutamyl-gamma-butyraldehyde + H2O + NADP+ ⇌ gamma-glutamyl-gamma aminobutyric acid + 2 H+ + NADPH  (cytosol)
   Genes: WP_002525975.1 or HMPREF9575_RS06055

24. Gamma-glutamyl-gamma aminobutyric acid dehydrogenase, NAD (GGGABARr), EC 1.2.1.-
   gamma-glutamyl-gamma-butyraldehyde + H2O + NAD+ ⇌ gamma-glutamyl-gamma aminobutyric acid + 2 H+ + NADH  (cytosol)
   Genes: HMPREF9575_RS06055 or WP_002525975.1

25. methylthioadenosine nucleosidase (MTAN), EC 3.2.2.16
   5-Methylthioadenosine + H2O → 5-Methylthio-D-ribose + Adenine  (cytosol)
   Genes: (WP_002518978.1 or HMPREF9575_RS02545) and HMPREF9575_RS02545

26. Proline dehydrogenase (trans-4-Hydroxy-L-proline) (PROD3), EC 1.5.99.8
   trans-4-hydroxy-L-proline + FAD ⇌ L-1-Pyrroline-3-hydroxy-5-carboxylate + FADH2 + H+  (cytosol)
   Genes: HMPREF9575_RS06045 or HMPREF9575_RS00335

27. Succinylarginine dihydrolase (SADH), EC 2.6.1.69
   2 H2O + 2 H+ + N2-Succinyl-L-arginine → CO2 + 2 Ammonium + N2-Succinyl-L-ornithine  (cytosol)
   Genes: WP_002515158.1 or HMPREF9575_RS00150